Carbohydrate Metabolism in an organism or community that the file does not name
Subsystem of SRR9206099.asm1 (Gibbons-Lab/2021_microbiome_course_data), a genome-scale metabolic model of an organism or community that the file does not name. It holds 7 reactions and 4 genes.
The model file names no subsystems; reactions are grouped by the subsystem or pathway that their identifiers have in BiGG, VMH, KEGG or MetaCyc, so a group may be only a fragment of its pathway.

1. Acetate CoA ligase AMP-forming (ACOAM)
   Acetate + ATP -> Acetyl adenylate + Diphosphate  (cytosol)
   Genes: k141_24_74

2. Acetyl adenylate CoA ligase AMP-forming (AACLAM)
   Acetyl adenylate + CoA <-> Acetyl-CoA + AMP  (cytosol)
   Genes: k141_24_74

3. Alpha-D-Glucose 1-epimerase (GLCE)
   D-Glucose <-> Beta-D-Glucose  (cytosol)

4. ATP D-glucose 6-phosphotransferase (GLCBPP)
   ATP + Beta-D-Glucose -> ADP + Beta D glucose 6 phosphate + H+  (cytosol)
   Genes: k141_129_25

5. Aldose 1-epimerase (GalMr), EC 5.1.3.3
   Alpha D-glucose <-> D-Glucose  (cytosol)
   Genes: k141_145_22

6. Hexokinase (D-glucose:ATP) (HEX1_1)
   ATP + D-Glucose -> ADP + D-Glucose 6-phosphate + H+  (cytosol)
   Genes: k141_129_25

7. Ribokinase reversible (RBK2)
   ATP + D-Ribose -> ADP + Alpha-D-Ribose 5-phosphate + H+  (cytosol)
   Genes: k141_85_81

Genes: k141_24_74, k141_129_25, k141_145_22, k141_85_81